One subsystem of ECO_iJO1366 (wbryant/incognito), a genome-scale metabolic model of Escherichia coli str. K-12 substr. MG1655: 9 reactions and 10 genes.

1. Glycolaldehyde dehydrogenase, EC 1.2.1.21
   Glycolaldehyde + H2O + NAD+ => Glycolate + 2 H+ + NADH  (cytoplasm)
   Genes: aldA [b1415]

2. Aminomethyltransferase, EC 2.1.2.10
   5-Formyltetrahydrofolate + H+ => H2O + 5,10-Methenyltetrahydrofolate  (cytoplasm)
   Genes: fau [b2912]

3. methenyltetrahydrofolate cyclohydrolase, EC 3.5.4.9
   H2O + 5,10-Methenyltetrahydrofolate <=> 10-Formyltetrahydrofolate + H+  (cytoplasm)
   Genes: folD [b0529]

4. formyltetrahydrofolate deformylase, EC 3.5.1.10
   10-Formyltetrahydrofolate + H2O => Formate + H+ + 5,6,7,8-Tetrahydrofolate  (cytoplasm)
   Genes: purU [b1232]

5. formate-tetrahydrofolate ligase, EC 6.3.4.3
   ATP + Formate + 5,6,7,8-Tetrahydrofolate => 10-Formyltetrahydrofolate + ADP + Phosphate  (cytoplasm)

6. Glycine Cleavage System, EC 1.4.4.2, 1.8.1.4, 2.1.2.10
   Glycine + NAD+ + 5,6,7,8-Tetrahydrofolate => CO2 + 5,10-Methylenetetrahydrofolate + NADH + Ammonium  (cytoplasm)
   Genes: gcvH [b2904] and gcvP [b2903] and gcvT [b2905] and lpd [b0116]

7. methylenetetrahydrofolate dehydrogenase (NADP), EC 1.5.1.5
   5,10-Methylenetetrahydrofolate + NADP+ <=> 5,10-Methenyltetrahydrofolate + NADPH  (cytoplasm)
   Genes: folD [b0529]

8. Tetrahydrofolate aminomethyltransferase, EC 2.1.2.10
   H2O + 5,10-Methenyltetrahydrofolate => 5-Formyltetrahydrofolate + H+  (cytoplasm)
   Genes: glyA [b2551]

9. 5,10-methylenetetrahydrofolate reductase (NADH), EC 1.5.1.20
   2 H+ + 5,10-Methylenetetrahydrofolate + NADH => 5-Methyltetrahydrofolate + NAD+  (cytoplasm)
   Genes: metF [b3941]

Subsystem: Folate Metabolism